Exchange and demand reactions in an organism or community that the file does not name
Subsystem of bin_36_metaspades (gzampieri/coco_paper), a genome-scale metabolic model of an organism or community that the file does not name. It holds 148 reactions.

Boundary reactions, extracellular space, both ways: (S)-Propane-1,2-diol; D-Glucose; H2O; 1,3-Propanediol; H+; L-Leucine; 3-Methylbutanoic acid; L-alanine-D-glutamate-meso-2,6-diaminoheptanedioate; 4-Aminobenzoate; 4-Hydroxybenzaldehyde; 4-Hydroxy-benzyl alcohol; 4-Hydroxybenzoate; L-Alanine; Chloride; 6-Phospho-D-gluconate; L-Arabinose; Acetaldehyde; N-Acetyl-D-glucosamine; Acetate; Choline; Phosphate; R Acetoin; Ammonium; Adenine; L-Malate; L-Asparagine; D-Alanine; L-Glutamine; Glycine; L-Threonine; L-Arginine; Allantoin; Cys-Gly; Maltose; Maltotriose; N-Acetyl-D-glucosamine(anhydrous)N-Acetylmuramic acid; Fe3+; L-Lysine; Ornithine; L-Aspartate; Potassium; L-Proline; Beta-Alanine; Cellobiose; Methanol; Butanol; Butanesulfonate; Butyrate (n-C4:0); Benzoate; Calcium; Choline sulfate; Citrate; Magnesium; Mn2+; Co2+; Zinc; Succinate; Formate; Oxalate; CMP; CO2; Carbon monoxide; L-Carnitine; Cytosine; Cu2+; O2; L-Glutamate; Dihydroxyacetone; Dimethyl sulfide; Dimethyl sulfoxide; Deoxyribose; D-Serine; Deoxyuridine; Phosphoethanolamine KDO(2)-lipid (A); Ethanol; H2; Formaldehyde; Fe2+; Fe(III)dicitrate; D-Fructose; Fumarate; Sn-Glycero-3-phosphoethanolamine; D-Galactose; L-Galactonate; Galactitol; D-Glucosamine; D-Gluconate; D Gluconate; D-Glucuronate; Glycine betaine; Glycolate; Glycogen; Glycerol; 4-Amino-4-deoxy-L-arabinose modified core oligosaccharide lipid A (G. metallireducens, variant 1); 4-Amino-4-deoxy-L-arabinose modified core oligosaccharide lipid A (G. metallireducens, variant 2); Guanine; Hydrogen sulfide; L-Histidine; 4-Hydroxyphenylacetate; Hypoxanthine; Isocitrate; Indole 3 acetaldehyde; L-Isoleucine; Myo-Inositol; Isethionic acid; KDO(2)-lipid IV(A); KDO(2)-lipid (A); L-Lactate; Maltotetraose; D-Mannose; Melibiose; L-Methionine; Molybdate; Undecaprenyl-diphospho-N-acetylmuramoyl-(N-acetylglucosamine)-L-ala-D-glu-meso-2,6-diaminopimeloyl-D-ala-D-ala; Methanesulfonate; NMN; Nitrite; UMP; Nitrate; Nitric oxide; Phenylacetic acid; (R)-Pantothenate; Propionate (n-C3:0); L-Prolinylglycine; O-Phospho-L-serine; Putrescine; Pyruvate; Sulfate; Urate; L-Valine; Raffinose; Spermidine; Urea; D-Ribose; Salmochelin-S4-Fe-III; Salmochelin-S4; Sulfite; Sulfur; Sucrose; Thiamin; Toluene; Thiosulfate; Uracil; Xanthine; Xanthosine.
Boundary reactions, cytosol, leaves the system: 5'-deoxyribose; Bis-molybdopterin guanine dinucleotide; Lipoate (protein bound).